AGORA2 Streptococcus pneumoniae SPN021198: Glutamate metabolism
Organism: Streptococcus pneumoniae SPN021198
6 reactions and 5 genes.

reaction | equation | compartment | EC | gene rule | PMID
GLUR: glutamate racemase | D-Glutamate <-> L-glutamate | cytosol | 5.1.1.3 | 869308.3.197.peg | -
ALATA_L: L-Alanine Transaminase | 2-Oxoglutarate + L-alanine <-> L-glutamate + Pyruvate | cytosol | 2.6.1.2 | 869308.3.84.peg | -
GLNS: Glutamine Synthetase | ATP + L-glutamate + Ammonium -> ADP + L-glutamine + H+ + phosphate | cytosol | 6.3.1.2 | 869308.3.1506_18.peg | -
GLUOX: L-Glutamate:NADP+ oxidoreductase (transaminating) | 2 L-glutamate + NADP+ <-> 2-Oxoglutarate + L-glutamine + H+ + NADPH | cytosol | 1.4.1.13 | unknown gene and SPN021198_RS03085 | -
GLUDy: glutamate dehydrogenase (NADP) | L-glutamate + H2O + NADP+ <-> 2-Oxoglutarate + H+ + NADPH + Ammonium | cytosol | 1.4.1.4 | 869308.3.734_8.peg | -
P5CD: 1-pyrroline-5-carboxylate dehydrogenase | 1-Pyrroline-5-carboxylate + 2 H2O + NAD+ -> L-glutamate + H+ + NADH | cytosol | 1.5.1.12 | - | -